One subsystem of EMBL GEMs Peptoniphilus duerdenii ATCC BAA 1640, a genome-scale metabolic model of Peptoniphilus duerdenii ATCC BAA 1640: 76 reactions and 32 genes.
The model file names no subsystems; reactions are grouped by the subsystem or pathway that their identifiers have in BiGG, VMH, KEGG or MetaCyc, so a group may be only a fragment of its pathway.

reaction | equation | compartment | EC | gene rule | PMID
Adenylate kinase | AMP + ATP ⇌ 2 ADP | cytosol | 2.7.4.3 | WP_008900991.1 | -
Adentylate kinase (GTP) | AMP + GTP ⇌ ADP + GDP | cytosol | 2.7.4.4 | WP_008900991.1 | -
ATP amine hydrolysis (spontaneous) | ATP + H+ + H2O → ITP + Ammonium | cytosol | 3.5.4.18 | none (spontaneous) | -
Adentylate kinase (ITP) | AMP + ITP ⇌ ADP + IDP | cytosol | - | WP_008900991.1 | -
Nucleoside-triphosphatase (ITP) | H2O + ITP → H+ + IDP + Phosphate | cytosol | 3.6.1.5 | WP_008902679.1 | -
Nucleoside triphosphate pyrophosphorylase (itp) | H2O + ITP → H+ + IMP + Diphosphate | cytosol | 3.6.1.8 | WP_008902376.1 or WP_008902474.1 | -
5'-nucleotidase (IMP) | H2O + IMP → Inosine + Phosphate | cytosol | 3.1.3.5 | WP_008900953.1 | -
Purine-nucleoside phosphorylase (Inosine) | Inosine + Phosphate ⇌ Hypoxanthine + Alpha-D-Ribose 1-phosphate | cytosol | 2.4.2.15 | WP_008902298.1 | -
Hypoxanthine phosphoribosyltransferase (Hypoxanthine) | Hypoxanthine + 5-Phospho-alpha-D-ribose 1-diphosphate → IMP + Diphosphate | cytosol | 2.4.2.8 | WP_008902674.1 or WP_023059916.1 | -
Purine-nucleoside phosphorylase (Deoxyinosine) | Deoxyinosine + Phosphate ⇌ 2-Deoxy-D-ribose 1-phosphate + Hypoxanthine | cytosol | 2.4.2.4 | WP_008902298.1 | -
Deoxyuridine phosphorylase | Deoxyuridine + Phosphate ⇌ 2-Deoxy-D-ribose 1-phosphate + Uracil | cytosol | 2.4.2.4 | WP_008902297.1 or WP_008902298.1 or WP_008902500.1 | -
Purine-nucleoside phosphorylase (Deoxyadenosine) | Deoxyadenosine + Phosphate ⇌ 2-Deoxy-D-ribose 1-phosphate + Adenine | cytosol | 2.4.2.1 | WP_008902298.1 or WP_008902500.1 | -
Purine-nucleoside phosphorylase (Deoxyguanosine) | Deoxyguanosine + Phosphate ⇌ 2-Deoxy-D-ribose 1-phosphate + Guanine | cytosol | 2.4.2.4 | WP_008902298.1 | -
Thymidine phosphorylase | Phosphate + Thymidine ⇌ 2-Deoxy-D-ribose 1-phosphate + Thymine | cytosol | 2.4.2.4 | WP_008902297.1 | -
Guanine phosphoribosyltransferase | Guanine + 5-Phospho-alpha-D-ribose 1-diphosphate → GMP + Diphosphate | cytosol | 2.4.2.8 | WP_008902674.1 or WP_023059916.1 or WP_040551321.1 | -
Guanylate kinase (GMP:ATP) | ATP + GMP ⇌ ADP + GDP | cytosol | 2.7.4.8 | WP_008901543.1 or WP_008902689.1 | -
5'-nucleotidase (GMP) | GMP + H2O → Guanosine + Phosphate | cytosol | 3.1.3.5 | WP_008900953.1 | -
Purine-nucleoside phosphorylase (Guanosine) | Guanosine + Phosphate ⇌ Guanine + Alpha-D-Ribose 1-phosphate | cytosol | 2.4.2.15 | WP_008902298.1 | -
Purine-nucleoside phosphorylase (Adenosine) | Adenosine + Phosphate ⇌ Adenine + Alpha-D-Ribose 1-phosphate | cytosol | 2.4.2.1 | WP_008902298.1 or WP_008902500.1 | -
Adenine phosphoribosyltransferase | Adenine + 5-Phospho-alpha-D-ribose 1-diphosphate → AMP + Diphosphate | cytosol | 2.4.2.8 | WP_040551321.1 | -
Purine-nucleoside phosphorylase (Xanthosine) | Phosphate + Xanthosine ⇌ Alpha-D-Ribose 1-phosphate + Xanthine | cytosol | 2.4.2.1 | WP_008902298.1 | -
Pyrimidine-nucleoside phosphorylase (uracil) | Phosphate + Uridine ⇌ Alpha-D-Ribose 1-phosphate + Uracil | cytosol | 2.4.2.3 | WP_008902297.1 | -
Uracil phosphoribosyltransferase | 5-Phospho-alpha-D-ribose 1-diphosphate + Uracil → Diphosphate + UMP | cytosol | 2.4.2.9 | WP_008900894.1 | -
5'-nucleotidase (UMP) | H2O + UMP → Phosphate + Uridine | cytosol | 3.1.3.5 | WP_008900953.1 | -
Uridine kinase  ATPUridine | ATP + Uridine → ADP + H+ + UMP | cytosol | 2.7.1.48 | WP_008902515.1 | -
UMP kinase | ATP + UMP ⇌ ADP + UDP | cytosol | 2.7.4.4 | WP_008902044.1 or WP_008902290.1 | -
Uridine kinase (GTP:Uridine) | GTP + Uridine → GDP + H+ + UMP | cytosol | 2.7.1.48 | WP_008902515.1 | -
Xanthine phosphoribosyltransferase | 5-Phospho-alpha-D-ribose 1-diphosphate + Xanthine → Diphosphate + Xanthosine 5'-phosphate | cytosol | 2.4.2.8 | WP_008901948.1 | -
5'-nucleotidase (XMP) | H2O + Xanthosine 5'-phosphate → Phosphate + Xanthosine | cytosol | 3.1.3.5 | WP_008900953.1 | -
Cytosine deaminase | Cytosine + H+ + H2O → Ammonium + Uracil | cytosol | 3.5.4.1 | WP_008901246.1 | -
Cytidylate kinase (CMP) | ATP + CMP ⇌ ADP + CDP | cytosol | 2.7.4.25 | WP_008902290.1 | -
Ribonucleoside-diphosphate reductase (CDP) | CDP + Reduced thioredoxin → DCDP + H2O + Oxidized thioredoxin | cytosol | 1.17.4.1 | WP_008900873.1 or (WP_008901220.1 and WP_008901221.1) | -
Cytidylate kinase (dCMP) | ATP + DCMP ⇌ ADP + DCDP | cytosol | 2.7.4.25 | WP_008902290.1 | -
Deoxycytidine deaminase | Deoxycytidine + H+ + H2O → Deoxyuridine + Ammonium | cytosol | 3.5.4.5 | WP_008901839.1 | -
Deoxyuridine kinase (ATP:Deoxyuridine) | ATP + Deoxyuridine → ADP + DUMP + H+ | cytosol | 2.7.1.21 | WP_008902668.1 | -
Thymidylate synthase | DUMP + 5,10-Methylenetetrahydrofolate → 7,8-Dihydrofolate + DTMP | cytosol | 2.1.1.45 | WP_008900881.1 | -
DTMP kinase | ATP + DTMP ⇌ ADP + DTDP | cytosol | 2.7.4.9 | WP_008901733.1 | -
Nucleoside-diphosphate kinase (ATP:dTDP) | ATP + DTDP ⇌ ADP + DTTP | cytosol | 2.7.4.6 | - | -
Nucleoside triphosphate pyrophosphorylase (dttp) | DTTP + H2O → DTMP + H+ + Diphosphate | cytosol | 3.6.1.19 | WP_008902474.1 | -
Uridylate kinase (dUMP) | ATP + DUMP ⇌ ADP + DUDP | cytosol | 2.7.4.9 | WP_008901733.1 or WP_008902044.1 or WP_008902290.1 | -
GTP amine hydrolysis (spontaneous) | GTP + H+ + H2O → Ammonium + XTP | cytosol | - | none (spontaneous) | -
Nucleoside triphosphate pyrophosphorylase (xtp) | H2O + XTP → H+ + Diphosphate + Xanthosine 5'-phosphate | cytosol | 3.6.1.66 | WP_008902376.1 | -
Nucleoside-diphosphate kinase (ATP:UDP) | ATP + UDP ⇌ ADP + UTP | cytosol | 2.7.4.6 | - | -
Nucleoside triphosphate pyrophosphorylase (utp) | H2O + UTP → H+ + Diphosphate + UMP | cytosol | 3.6.1.8 | WP_008902474.1 | -
Ribonucleoside triphosphate reductase  UTP | Reduced thioredoxin + UTP → DUTP + H2O + Oxidized thioredoxin | cytosol | 1.17.4.2 | WP_008901639.1 | -
DUTP diphosphatase | DUTP + H2O → DUMP + H+ + Diphosphate | cytosol | 3.6.1.23 | WP_008902061.1 | -
Nicotinate-nucleotide adenylyltransferase | ATP + H+ + Nicotinate D-ribonucleotide ⇌ Deamino-NAD+ + Diphosphate | cytosol | 2.7.7.18 | WP_008902698.1 | -
5'-nucleotidase (CMP) | CMP + H2O → Cytidine + Phosphate | cytosol | 3.1.3.91 | WP_008900953.1 | -
Cytidine deaminase | Cytidine + H+ + H2O → Ammonium + Uridine | cytosol | 3.5.4.5 | WP_008901839.1 | -
ATP:cytidine 5'-phosphotransferase | ATP + Cytidine → ADP + CMP + H+ | cytosol | 2.7.1.48 | WP_008902515.1 | -
Cytidine kinase (GTP) | Cytidine + GTP → CMP + GDP + H+ | cytosol | 2.7.1.48 | WP_008902515.1 | -
5'-nucleotidase (AMP) | AMP + H2O → Adenosine + Phosphate | cytosol | 3.1.3.5 | WP_008900953.1 | -
Adenosine kinase | Adenosine + ATP → ADP + AMP + H+ | cytosol | 2.7.1.74 | WP_008900991.1 | -
Nucleoside-triphosphatase (GTP) | GTP + H2O → GDP + H+ + Phosphate | cytosol | 3.6.5.6 | WP_008902376.1 or WP_008902679.1 | -
Nucleoside-triphosphatase (CTP) | CTP + H2O → CDP + H+ + Phosphate | cytosol | 3.6.1.5 | WP_008902376.1 or WP_008902679.1 | -
Nucleoside triphosphate pyrophosphorylase (gtp) | GTP + H2O → GMP + H+ + Diphosphate | cytosol | 3.6.1.8 | WP_008900852.1 or WP_008902474.1 | -
Nucleoside triphosphate pyrophosphorylase (ctp) | CTP + H2O → CMP + H+ + Diphosphate | cytosol | 3.6.1.8 | WP_008902474.1 | -
Nucleoside triphosphate pyrophosphorylase (atp) | ATP + H2O → AMP + H+ + Diphosphate | cytosol | 3.6.1.8 | WP_008902474.1 | -
Ribonucleoside-diphosphate reductase (ADP) | ADP + Reduced thioredoxin → DADP + H2O + Oxidized thioredoxin | cytosol | 1.17.4.1 | WP_008900873.1 or (WP_008901220.1 and WP_008901221.1) | -
Deoxyadenylate kinase | ATP + DAMP ⇌ ADP + DADP | cytosol | 2.7.4.3 | WP_008900991.1 or WP_008902638.1 | -
Ribonucleoside-diphosphate reductase (GDP) | GDP + Reduced thioredoxin → DGDP + H2O + Oxidized thioredoxin | cytosol | 1.17.4.1 | WP_008900873.1 or (WP_008901220.1 and WP_008901221.1) | -
Deoxyguanylate kinase (dGMP:ATP) | ATP + DGMP ⇌ ADP + DGDP | cytosol | 2.7.4.8 | WP_008901543.1 or WP_008902689.1 | -
Nucleoside-diphosphate kinase (ATP:dGDP) | ATP + DGDP ⇌ ADP + DGTP | cytosol | 2.7.4.6 | - | -
Nucleoside triphosphate pyrophosphorylase (dgtp) | DGTP + H2O → DGMP + H+ + Diphosphate | cytosol | 3.6.1.19 | WP_008900852.1 or WP_008902474.1 | -
Nucleoside triphosphate tripolyhydrolase | DGTP + H2O → Deoxyguanosine + Inorganic triphosphate | cytosol | 3.1.5.1 | WP_008901846.1 | -
Ribonucleoside-diphosphate reductase (UDP) | Reduced thioredoxin + UDP → DUDP + H2O + Oxidized thioredoxin | cytosol | 1.17.4.1 | WP_008900873.1 or (WP_008901220.1 and WP_008901221.1) | -
Ribonucleoside-diphosphate reductase (UDP) (glutaredoxin) | Glutaredoxin (reduced) + UDP → DUDP + Glutaredoxin (oxidized) + H2O | cytosol | - | - | -
Ribonucleoside triphosphate reductase  ATP | ATP + Reduced thioredoxin → DATP + H2O + Oxidized thioredoxin | cytosol | 1.17.4.2 | WP_008901639.1 | -
DATP amine hydrolysis (spontaneous) | DATP + H+ + H2O → DITP + Ammonium | cytosol | - | none (spontaneous) | -
Nucleoside triphosphate pyrophosphorylase (ditp) | DITP + H2O → DIMP + H+ + Diphosphate | cytosol | 3.6.1.66 | WP_008902376.1 or WP_008902474.1 | -
5'-nucleotidase (dIMP) | DIMP + H2O → Deoxyinosine + Phosphate | cytosol | - | - | -
Nucleoside triphosphate pyrophosphorylase (datp) | DATP + H2O → DAMP + H+ + Diphosphate | cytosol | 3.6.1.19 | WP_008902474.1 | -
Ribonucleoside triphosphate reductase  GTP | GTP + Reduced thioredoxin → DGTP + H2O + Oxidized thioredoxin | cytosol | 1.17.4.2 | WP_008901639.1 | -
Ribonucleoside triphosphate reductase  CTP | CTP + Reduced thioredoxin → DCTP + H2O + Oxidized thioredoxin | cytosol | 1.17.4.2 | WP_008901639.1 | -
Nucleoside triphosphate pyrophosphorylase (dctp) | DCTP + H2O → DCMP + H+ + Diphosphate | cytosol | 3.6.1.65 | WP_008902474.1 | -
Thymidine kinase (ATP:thymidine) | ATP + Thymidine → ADP + DTMP + H+ | cytosol | 2.7.1.21 | WP_008902668.1 | -

Genes: WP_008900991.1, WP_040551321.1, WP_008901246.1, WP_008901839.1, WP_008902515.1, WP_008902290.1, WP_008902638.1, WP_008901543.1, WP_008902689.1, WP_008901733.1, WP_008902668.1, WP_008902297.1, WP_008902298.1, WP_008902500.1, WP_008902061.1, WP_008902674.1, WP_023059916.1, WP_008902698.1, WP_008900953.1, WP_008902679.1, WP_008902376.1, WP_008900852.1, WP_008902474.1, WP_008901846.1, WP_008900873.1, WP_008901220.1, WP_008901221.1, WP_008901639.1, WP_008900881.1, WP_008902044.1, WP_008900894.1, WP_008901948.1

Subsystem: Nucleotide Salvage Pathway